marinum_protein (tomstoten/bionetwork_project): Glycine, serine and threonine metabolism
Organism: an organism or community that the file does not name
6 reactions and 6 genes.
The model file names no subsystems; reactions are grouped by the subsystem or pathway that their identifiers have in BiGG, VMH, KEGG or MetaCyc, so a group may be only a fragment of its pathway.
Gene identifiers with a prefix, such as mcr:MCFN_02520, appear to be sequence matches in KEGG and can belong to other species.

1. 5,10-Methylenetetrahydrofolate:glycine hydroxymethyltransferase (rxn38130_c), EC 2.1.2.1
   L-Serine + Tetrahydrofolate ⇌ Glycine + 5-10-Methylenetetrahydrofolate + H2O  (cytosol)
   Genes: mcr:MCFN_02520 or fnc:HMPREF0946_01282

2. dihydrolipoylprotein:NAD+ oxidoreductase (rxn30386_c), EC 1.8.1.4
   Dihydrolipolprotein + NAD ⇌ Lipoylprotein + NADH + H+  (cytosol)
   Genes: mhy:mhp504

3. ATP:L-homoserine O-phosphotransferase (rxn38153_c), EC 2.7.1.39
   L-Homoserine + ATP → O-Phospho-L-homoserine + ADP + H+  (cytosol)
   Genes: fnu:FN0922

4. R09800 (rxn16641_c), EC 3.5.4.44
   Ectoine + H2O ⇌ (2S)-2-acetamido-4-aminobutanoate  (cytosol)
   Genes: bco:Bcell_3360

5. Creatine amidinohydrolase (rxn01142_c), EC 3.5.3.3
   Creatine + H2O → Urea + Sarcosine  (cytosol)
   Genes: mamo:A6B35_32655

6. p-Cumic alcohol:NADP+ oxidoreductase (rxn01868_c), EC 1.2.1.8
   H2O + NADP + Betaine aldehyde ⇌ BET + NADPH + 2 H+  (cytosol)